One subsystem of AGORA2 Enterococcus faecalis TX0102, a genome-scale metabolic model of Enterococcus faecalis TX0102, version 2.01: 26 reactions and 35 genes.

reaction | equation | compartment | EC | gene rule | PMID
5-dehydro-D-gluconate reductase | 5-Dehydro-D-gluconate + H+ + NADPH ⇌ D-gluconate + NADP+ | cytosol | 1.1.1.69 | WP_002355302.1 | -
Gluconate dehydratase | D-gluconate → 2-Dehydro-3-deoxy-D-gluconate + H2O | cytosol | 4.2.1.39 | HMPREF9504_RS04135 | -
gluconokinase | ATP + D-gluconate → 6-Phospho-D-gluconate + ADP + H+ | cytosol | 2.7.1.12 | HMPREF9504_RS17140 or HMPREF9504_RS17140 | -
6-phosphogluconate dehydratase | 6-Phospho-D-gluconate → 2-Dehydro-3-deoxy-D-gluconate 6-phosphate + H2O | cytosol | 4.2.1.12 | - | -
2-dehydro-3-deoxy-phosphogluconate aldolase | 2-Dehydro-3-deoxy-D-gluconate 6-phosphate → Glyceraldehyde 3-phosphate + Pyruvate | cytosol | 4.1.2.14 | - | -
2-Deoxy-D-ribose-5-phosphate acetaldehyde-lyase | 2-deoxy-D-ribose 5-phosphate(2-) ⇌ Acetaldehyde + Glyceraldehyde 3-phosphate | cytosol | 4.1.2.4 | HMPREF9504_RS11420 | -
Transketolase | alpha-D-Ribose 5-phosphate + D-xylulose 5-phosphate(2-) ⇌ Glyceraldehyde 3-phosphate + Sedoheptulose 7-phosphate | cytosol | 2.2.1.1 | 749501.3.603_42.peg | -
Transketolase | D-Erythrose 4-phosphate + D-xylulose 5-phosphate(2-) ⇌ D-Fructose 6-phosphate + Glyceraldehyde 3-phosphate | cytosol | 2.2.1.1 | 749501.3.603_42.peg | -
ATPSedoheptulose 7-phosphate 1-phosphotransferase | ATP + Sedoheptulose 7-phosphate → ADP + H+ + Sedoheptulose 1,7-bisphosphate | cytosol | 2.7.1.11 | HMPREF9504_RS11945 or HMPREF9504_RS14030 | -
Sedoheptulose 1,7-bisphosphate D-glyceraldehyde-3-phosphate-lyase | Sedoheptulose 1,7-bisphosphate ⇌ Dihydroxyacetone phosphate + D-Erythrose 4-phosphate | cytosol | 4.1.2.13 | HMPREF9504_RS10800 | -
Phosphogluconate Dehydrogenase | 6-Phospho-D-gluconate + NADP+ → CO2 + NADPH + D-ribulose 5-phosphate(2-) | cytosol | 1.1.1.351, 1.1.1.44 | 749501.3.1702_18.peg or 749501.3.2223_18.peg | -
Ribulose 5-Phosphate 3-Epimerase | D-ribulose 5-phosphate(2-) ⇌ D-xylulose 5-phosphate(2-) | cytosol | 5.1.3.1 | (WP_002354925.1 or HMPREF9504_RS05935 or HMPREF9504_RS14470) or (HMPREF9504_RS15000 or WP_002356893.1) | -
Ribose-5-Phosphate Isomerase | alpha-D-Ribose 5-phosphate ⇌ D-ribulose 5-phosphate(2-) | cytosol | 5.3.1.6 | 749501.3.1626_39.peg | -
Deoxyribokinase | ATP + 2-deoxy-D-ribose → 2-deoxy-D-ribose 5-phosphate(2-) + ADP + H+ | cytosol | 2.7.1.15 | WP_002355101.1 or HMPREF9504_RS09765 | -
2-Deoxy-D-Ribose 1-Phosphate 1, 5-Phosphomutase Ec:5.4.2.7 | 2-Deoxy-D-ribose 1-phosphate ⇌ 2-deoxy-D-ribose 5-phosphate(2-) | cytosol | 5.4.2.7 | HMPREF9504_RS11485 or WP_002356179.1 | -
glucose 6-phosphate dehydrogenase | D-Glucose 6-phosphate + NADP+ → 6-phospho-D-glucono-1,5-lactone + H+ + NADPH | cytosol | - | HMPREF9504_RS12145 or WP_002355906.1 | -
6-Phosphogluconolactonase | 6-phospho-D-glucono-1,5-lactone + H2O → 6-Phospho-D-gluconate + H+ | cytosol | 3.1.1.31 | 749501.3.67_32.peg | -
Glucose dehydrogenase (ubiquinone-8 as acceptor) | D-glucose [extracellular space] + H2O [extracellular space] + Ubiquinone-8 [cytosol] → D-gluconate [extracellular space] + H+ [extracellular space] + Ubiquinol-8 [cytosol] | several | - | - | -
beta-D-Glucose:NAD+ 1-oxoreductase | beta D-glucose + NAD+ ⇌ Gluconolactone + H+ + NADH | cytosol | 1.1.1.47 | 749501.3.1539_16.peg | -
beta-D-Glucose:NADP+ 1-oxoreductase | beta D-glucose + NADP+ ⇌ Gluconolactone + H+ + NADPH | cytosol | 1.1.1.47 | 749501.3.1539_16.peg | -
ATP:Sedoheptulose 1-Phosphotransferase | Sedoheptulose + ATP ⇌ Sedoheptulose 1-phosphate + ADP + H+ | cytosol | 2.7.1.3 | HMPREF9504_RS11390 | -
Phosphopentomutase | alpha-D-Ribose 1-phosphate ⇌ alpha-D-Ribose 5-phosphate | cytosol | 5.4.2.-, 5.4.2.2, 5.4.2.7 | (WP_002356179.1 or HMPREF9504_RS11485) or (WP_002355844.1 or HMPREF9504_RS14670 or WP_002354875.1 or HMPREF9504_RS12405) | -
Phosphoribosylpyrophosphate Synthetase | ATP + alpha-D-Ribose 5-phosphate ⇌ AMP + H+ + 5-Phospho-alpha-D-ribose 1-diphosphate | cytosol | 2.7.6.1 | HMPREF9504_RS14680 or WP_002381060.1 or HMPREF9504_RS04655 | -
Ribokinase | ATP + D-ribose → ADP + H+ + alpha-D-Ribose 5-phosphate | cytosol | 2.7.1.15 | WP_002355101.1 or HMPREF9504_RS09765 | -
D-Ribulokinase | ATP + D-ribulose → ADP + H+ + D-ribulose 5-phosphate(2-) | cytosol | 2.7.1.47 | HMPREF9504_RS08320 or WP_002356343.1 | -
Xylulokinase | ATP + D-xylulose → ADP + H+ + D-xylulose 5-phosphate(2-) | cytosol | 2.7.1.17 | HMPREF9504_RS05340 | -

Subsystem: Pentose phosphate pathway